UDP-N-acetyl-D-glucosamine biosynthesis II in an organism or community that the file does not name
Subsystem of C_acetobutylicum (DriesClose/Validation-PaRMMoSaHN), a genome-scale metabolic model of an organism or community that the file does not name. It holds 12 reactions and 7 genes.

- D-Glucose + ATP => H+ + ADP + D-glucose-6-phosphate in the cytosol. ATP:D-glucose 6-phosphotransferase (EC 2.7.1.1, 2.7.1.2), encoded by BCPNCO_13295.
- D-glucose-6-phosphate <=> D-fructose-6-phosphate in the cytosol. D-glucose-6-phosphate aldose-ketose-isomerase (EC 5.3.1.9), encoded by BCPNCO_13750.
- L-Glutamine + D-fructose-6-phosphate <=> L-Glutamate + D-Glucosamine phosphate in the cytosol. L-glutamine:D-fructose-6-phosphate isomerase (deaminating) (EC 2.6.1.16, 5.3.1.19), encoded by BCPNCO_00925.
- L-Glutamine + 6-O-phosphonato-beta-D-fructofuranose <=> L-Glutamate + D-Glucosamine phosphate in the cytosol. L-glutamine:D-fructose-6-phosphate isomerase (deaminating) (EC 2.6.1.16, 5.3.1.19), encoded by BCPNCO_00925.
- Acetyl-CoA + D-Glucosamine phosphate => H+ + CoA + N-Acetyl-D-glucosamine 6-phosphate in the cytosol. Acetyl-CoA:D-glucosamine-6-phosphate N-acetyltransferase (EC 2.3.1.4), encoded by BCPNCO_00935 or BCPNCO_12730.
- N-Acetyl-D-glucosamine 6-phosphate <=> N-Acetyl-D-glucosamine1-phosphate in the cytosol. N-Acetyl-D-glucosamine 1-phosphate 1,6-phosphomutase (EC 5.4.2.3, 2.7.5.2), encoded by BCPNCO_02660.
- UTP + N-Acetyl-D-glucosamine1-phosphate <=> PPi + UDP-N-acetylglucosamine in the cytosol. UTP:N-acetyl-alpha-D-glucosamine-1-phosphate uridylyltransferase (EC 2.7.7.23), encoded by BCPNCO_16470.
- beta-D-Glucose 6-phosphate <=> D-fructose-6-phosphate in the cytosol. beta-D-Glucose 6-phosphate ketol-isomerase (EC 5.3.1.9), encoded by BCPNCO_13750.
- D-glucose-6-phosphate <=> beta-D-Glucose 6-phosphate in the cytosol. alpha-D-Glucose 6-phosphate ketol-isomerase (EC 5.3.1.9), encoded by BCPNCO_13750.
- beta-D-Glucose + ATP => H+ + ADP + beta-D-Glucose 6-phosphate in the cytosol. ATP:beta-D-glucose 6-phosphotransferase (EC 2.7.1.1, 2.7.1.2), encoded by BCPNCO_13295.
- ATP + ALPHA-D-GLUCOSE => H+ + ADP + 6-O-phosphonato-alpha-D-glucopyranose in the cytosol. ATP:alpha-D-glucose 6-phosphotransferase (EC 2.7.1.1, 2.7.1.2), encoded by BCPNCO_13295.
- 6-O-phosphonato-alpha-D-glucopyranose <=> 6-O-phosphonato-beta-D-fructofuranose in the cytosol. alpha-D-Glucose 6-phosphate ketol-isomerase (EC 5.3.1.9), encoded by BCPNCO_13750.

Genes: BCPNCO_13295, BCPNCO_16470, BCPNCO_00925, BCPNCO_13750, BCPNCO_00935, BCPNCO_12730, BCPNCO_02660